One subsystem of gapfilled_cpd00003_c0 (C-CoMP-STC/GEM-mit1002), a genome-scale metabolic model of an organism or community that the file does not name: 13 reactions and 16 genes.
The model file names no subsystems; reactions are grouped by the subsystem or pathway that their identifiers have in BiGG, VMH, KEGG or MetaCyc, so a group may be only a fragment of its pathway.

- Phosphate + Oxaloacetate + H+ <=> H2O + CO2 + Phosphoenolpyruvate in the cytosol. phosphate:oxaloacetate carboxy-lyase (adding phosphate;phosphoenolpyruvate-forming) (EC 4.1.1.31), encoded by 3379.
- H2O + NAD + L-Lactaldehyde <=> NADH + 2 H+ + L-Lactate in the cytosol. (S)-lactaldehyde:NAD+ oxidoreductase (EC 1.2.1.-, 1.2.1.21, 1.2.1.22), encoded by 3191.
- 2 Cytochrome c3+ + L-Lactate <=> Pyruvate + 2 H+ + 2 Cytochrome c2+ in the cytosol. (S)-Lactate:ferricytochrome-c 2-oxidoreductase (EC 1.1.2.3), encoded by 3189 or 3602 or 3221.
- H2O + ATP + Pyruvate => Phosphate + AMP + Phosphoenolpyruvate + 3 H+ in the cytosol. ATP:pyruvate,water phosphotransferase (EC 2.7.9.2), encoded by 1741.
- NAD + D-Lactate <=> NADH + Pyruvate + H+ in the cytosol. (R)-Lactate:NAD+ oxidoreductase (EC 1.1.1.28), encoded by 3222 or 1895 or 2582.
- Acetyl-CoA + Formate <=> CoA + Pyruvate in the cytosol. Acetyl-CoA:formate C-acetyltransferase (EC 2.3.1.54), no gene assigned.
- L-Lactate <=> D-Lactate in the cytosol. lactate racemase (EC 5.1.2.1), no gene assigned.
- H2O + Acetylphosphate => Phosphate + Acetate + H+ in the cytosol. Acetyl phosphate phosphohydrolase (EC 3.6.1.7), encoded by 272.
- H2O + (R)-S-Lactoylglutathione => GSH + H+ + D-Lactate in the cytosol. (R)-S-Lactoylglutathione hydrolase (EC 3.1.2.6), encoded by 2409.
- (R)-S-Lactoylglutathione <=> GSH + 2-Oxopropanal in the cytosol. (R)-S-Lactoylglutathione methylglyoxal-lyase (isomerizing) (EC 4.4.1.5), encoded by 1210 or 2828.
- H2O + Acetyl-CoA + Glyoxalate => CoA + H+ + L-Malate in the cytosol. acetyl-CoA:glyoxylate C-acetyltransferase (thioester-hydrolysing, carboxymethyl-forming) (EC 2.3.3.9, 4.1.3.2), encoded by 2735.
- NAD + L-Malate => NADH + CO2 + Pyruvate in the cytosol. (S)-malate:NAD+ oxidoreductase (decarboxylating) (EC 1.1.1.38, 1.1.1.39), encoded by 439.
- NADP + L-Malate => NADPH + CO2 + Pyruvate in the cytosol. (S)-Malate:NADP+ oxidoreductase(oxaloacetate-decarboxylating) (EC 1.1.1.40), encoded by 3548.

Genes: 1741, 3379, 3222, 1895, 2582, 3189, 3602, 3221, 3191, 439, 272, 3548, 2409, 2735, 1210, 2828

Subsystem: Pyruvate metabolism